# Metabolic pathways - Methylomonas sp. LW13 (part 4 of 7)
KEGG pathway metl01100
Organism: Methylomonas sp. LW13 (Prokaryotes > Bacteria > other Gammaproteobacteria > Methylomonas)
Derived from the reference map by orthology, which does not show that the pathway is active here.

Riboflavin biosynthesis, plants and bacteria, GTP => riboflavin/FMN/FAD (module M00125, partly present):
Step 6: 5-Amino-6-(1-D-ribitylamino)uracil + L-3,4-Dihydroxybutan-2-one 4-phosphate <=> 6,7-Dimethyl-8-(D-ribityl)lumazine. 5-Amino-6-(1-D-ribitylamino)uracil + L-3,4-Dihydroxybutan-2-one 4-phosphate <=> 6,7-Dimethyl-8-(D-ribityl)lumazine + 2 H2O + Orthophosphate (R04457, EC 2.5.1.78). Catalysed by 6,7-dimethyl-8-ribityllumazine synthase: U737_12335.
Step 7: 6,7-Dimethyl-8-(D-ribityl)lumazine <=> Riboflavin. 2 6,7-Dimethyl-8-(D-ribityl)lumazine <=> Riboflavin + 5-Amino-6-(1-D-ribitylamino)uracil (R00066, EC 2.5.1.9). Catalysed by riboflavin synthase: U737_12345.
Step 8: Riboflavin <=> FMN. ATP + Riboflavin <=> ADP + FMN (R00549, EC 2.7.1.26). Catalysed by riboflavin kinase / FMN adenylyltransferase: U737_23600.
Step 9: FMN <=> FAD. ATP + FMN <=> Diphosphate + FAD (R00161, EC 2.7.7.2). Catalysed by riboflavin kinase / FMN adenylyltransferase: U737_23600.

Formaldehyde assimilation, serine pathway (module M00346, partly present):
Step 1: Glycine <=> L-Serine. Reaction R00945 (U737_08930), as in step 1 of module M00140.
Step 2: L-Serine <=> Hydroxypyruvate. L-Serine + Glyoxylate <=> Hydroxypyruvate + Glycine (R00588, EC 2.6.1.45). Catalysed by alanine-glyoxylate transaminase / serine-glyoxylate transaminase / serine-pyruvate transaminase: U737_10255.
Step 3: Hydroxypyruvate <=> D-Glycerate. Reaction R01388. No gene is listed for this step.
Step 4: D-Glycerate <=> 2-Phospho-D-glycerate. D-Glycerate + ATP <=> 2-Phospho-D-glycerate + ADP (R08572, EC 2.7.1.165). Catalysed by glycerate 2-kinase: U737_08935.
Step 5: 2-Phospho-D-glycerate <=> Phosphoenolpyruvate. Reaction R00658 (U737_05695), as in step 5 of module M00002.
Step 6: Phosphoenolpyruvate <=> Oxaloacetate. Reaction R00345 (U737_09435), as in step 3 of module M00173.
Step 7: Oxaloacetate <=> (S)-Malate. Reaction R00342 (U737_08945), as in step 10 of module M00009.
Step 8: (S)-Malate <=> L-Malyl-CoA. ATP + (S)-Malate + CoA <=> ADP + Orthophosphate + L-Malyl-CoA (R01256, EC 6.2.1.9). Catalysed by malate-CoA ligase subunit alpha: sucD (U737_10270); malate-CoA ligase subunit beta: U737_10265.
Step 9: L-Malyl-CoA <=> Glyoxylate. L-Malyl-CoA <=> Acetyl-CoA + Glyoxylate (R00473, EC 4.1.3.24). Catalysed by malyl-CoA/(S)-citramalyl-CoA lyase: U737_10260.
Step 10: Glyoxylate <=> Glycine. Reaction R00588 (U737_10255), as in step 2 of module M00346.

Deoxyribonucleotide biosynthesis, ADP/GDP/CDP/UDP => dATP/dGTP/dCTP/dUTP (module M00053, partly present):
Step 1: ADP <=> dADP. dADP + Thioredoxin disulfide + H2O <=> Thioredoxin + ADP (R02017, EC 1.17.4.1). Catalysed by ribonucleoside-diphosphate reductase alpha chain: U737_15380.
Step 2: dADP <=> dATP. ATP + dADP <=> ADP + dATP (R01137, EC 2.7.4.6). Catalysed by nucleoside-diphosphate kinase: U737_17600.
Step 3: New starting compound: GDP <=> dGDP. dGDP + Thioredoxin disulfide + H2O <=> GDP + Thioredoxin (R02019, EC 1.17.4.1). Catalysed by ribonucleoside-diphosphate reductase alpha chain: U737_15380.
Step 4: dGDP <=> dGTP. ATP + dGDP <=> ADP + dGTP (R01857, EC 2.7.4.6). Catalysed by nucleoside-diphosphate kinase: U737_17600.
Step 5: New starting compound: CDP <=> dCDP. dCDP + Thioredoxin disulfide + H2O <=> Thioredoxin + CDP (R02024, EC 1.17.4.1). Catalysed by ribonucleoside-diphosphate reductase alpha chain: U737_15380.
Step 6: dCDP <=> dCTP. ATP + dCDP <=> ADP + dCTP (R02326, EC 2.7.4.6). Catalysed by nucleoside-diphosphate kinase: U737_17600.
Step 7: New starting compound: UDP <=> dUDP. dUDP + Thioredoxin disulfide + H2O <=> Thioredoxin + UDP (R02018, EC 1.17.4.1). Catalysed by ribonucleoside-diphosphate reductase alpha chain: U737_15380.
Step 8: dUDP <=> dUTP. ATP + dUDP <=> ADP + dUTP (R02331, EC 2.7.4.6). Catalysed by nucleoside-diphosphate kinase: U737_17600.

Methionine salvage pathway (module M00034, partly present):
Step 1: L-Methionine <=> S-Adenosyl-L-methionine. Orthophosphate + Diphosphate + S-Adenosyl-L-methionine <=> ATP + L-Methionine + H2O (R00177, EC 2.5.1.6). Catalysed by S-adenosylmethionine synthetase: U737_21815.
Step 2: S-Adenosyl-L-methionine <=> S-Adenosylmethioninamine. S-Adenosyl-L-methionine + H+ <=> S-Adenosylmethioninamine + CO2 (R00178, EC 4.1.1.50). Catalysed by S-adenosylmethionine decarboxylase: speD (U737_01310).
Step 3: S-Adenosylmethioninamine <=> 5'-Methylthioadenosine. S-Adenosylmethioninamine + Putrescine <=> 5'-Methylthioadenosine + Spermidine (R01920, EC 2.5.1.16). Catalysed by spermidine synthase: U737_10430, U737_22835.
Step 4: 5'-Methylthioadenosine <=> 5-Methylthio-D-ribose. Reaction R01401. No gene is listed for this step.
Step 5: 5-Methylthio-D-ribose <=> S-Methyl-5-thio-D-ribose 1-phosphate. Reaction R04143. No gene is listed for this step.
  Alternative to steps 4-5: 5'-Methylthioadenosine <=> S-Methyl-5-thio-D-ribose 1-phosphate. 5'-Methylthioadenosine + Orthophosphate <=> Adenine + S-Methyl-5-thio-D-ribose 1-phosphate (R01402, EC 2.4.2.28). Catalysed by purine-nucleoside/S-methyl-5'-thioadenosine phosphorylase / adenosine deaminase: pgeF (U737_23060).
Step 6: S-Methyl-5-thio-D-ribose 1-phosphate <=> S-Methyl-5-thio-D-ribulose 1-phosphate (R04420, EC 5.3.1.23). Catalysed by methylthioribose-1-phosphate isomerase: mtnA (U737_15995).
Step 7: S-Methyl-5-thio-D-ribulose 1-phosphate <=> 2,3-Diketo-5-methylthiopentyl-1-phosphate. S-Methyl-5-thio-D-ribulose 1-phosphate <=> 2,3-Diketo-5-methylthiopentyl-1-phosphate + H2O (R07392, EC 4.2.1.109). Catalysed by methylthioribulose-1-phosphate dehydratase: U737_00855.
Step 8: 2,3-Diketo-5-methylthiopentyl-1-phosphate <=> 2-Hydroxy-3-keto-5-methylthiopentenyl-1-phosphate. Reaction R07393. No gene is listed for this step.
Step 9: 2-Hydroxy-3-keto-5-methylthiopentenyl-1-phosphate <=> 1,2-Dihydroxy-5-(methylthio)pent-1-en-3-one. Reaction R07394. No gene is listed for this step.
  Alternative to steps 8-9: 2,3-Diketo-5-methylthiopentyl-1-phosphate <=> 1,2-Dihydroxy-5-(methylthio)pent-1-en-3-one. 2,3-Diketo-5-methylthiopentyl-1-phosphate + H2O <=> 1,2-Dihydroxy-5-(methylthio)pent-1-en-3-one + Orthophosphate (R07395, EC 3.1.3.77). Catalysed by enolase-phosphatase E1: mtnC (U737_00845).
Step 10: 1,2-Dihydroxy-5-(methylthio)pent-1-en-3-one <=> 4-Methylthio-2-oxobutanoic acid. 1,2-Dihydroxy-5-(methylthio)pent-1-en-3-one + Oxygen <=> 4-Methylthio-2-oxobutanoic acid + Formate (R07364, EC 1.13.11.54). Catalysed by 1,2-dihydroxy-3-keto-5-methylthiopentene dioxygenase: U737_00850.
Step 11: 4-Methylthio-2-oxobutanoic acid => L-Methionine. Reaction R07396 or R12507. No gene is listed for this step.

KDO2-lipid A biosynthesis, Raetz pathway, LpxL-LpxM type (module M00060, partly present):
Step 1: UDP-N-acetyl-alpha-D-glucosamine <=> UDP-3-O-(3-hydroxytetradecanoyl)-N-acetylglucosamine. (3R)-3-Hydroxytetradecanoyl-[acyl-carrier protein] + UDP-N-acetyl-alpha-D-glucosamine <=> Acyl-carrier protein + UDP-3-O-(3-hydroxytetradecanoyl)-N-acetylglucosamine (R04567, EC 2.3.1.129). Catalysed by UDP-N-acetylglucosamine acyltransferase: U737_04665, U737_15545.
Step 2: UDP-3-O-(3-hydroxytetradecanoyl)-N-acetylglucosamine <=> UDP-3-O-(3-hydroxytetradecanoyl)-D-glucosamine. UDP-3-O-(3-hydroxytetradecanoyl)-N-acetylglucosamine + H2O <=> UDP-3-O-(3-hydroxytetradecanoyl)-D-glucosamine + Acetate (R04587, EC 3.5.1.108). Catalysed by UDP-3-O-[3-hydroxymyristoyl] N-acetylglucosamine deacetylase: U737_22760.
Step 3: UDP-3-O-(3-hydroxytetradecanoyl)-D-glucosamine <=> UDP-2,3-bis(3-hydroxytetradecanoyl)glucosamine. UDP-3-O-(3-hydroxytetradecanoyl)-D-glucosamine + (3R)-3-Hydroxytetradecanoyl-[acyl-carrier protein] <=> UDP-2,3-bis(3-hydroxytetradecanoyl)glucosamine + Acyl-carrier protein (R04550, EC 2.3.1.191). Catalysed by UDP-3-O-[3-hydroxymyristoyl] glucosamine N-acyltransferase: lpxD (U737_05265).
Step 4: UDP-2,3-bis(3-hydroxytetradecanoyl)glucosamine <=> Lipid X. UDP-2,3-bis(3-hydroxytetradecanoyl)glucosamine + H2O <=> UMP + Lipid X (R04549, EC 3.6.1.54). Catalysed by UDP-2,3-diacylglucosamine hydrolase: U737_18270.
Step 5: UDP-2,3-bis(3-hydroxytetradecanoyl)glucosamine + Lipid X <=> Lipid A disaccharide. UDP-2,3-bis(3-hydroxytetradecanoyl)glucosamine + Lipid X <=> UDP + Lipid A disaccharide (R04606, EC 2.4.1.182). Catalysed by lipid-A-disaccharide synthase: U737_16765.
Step 6: Lipid A disaccharide <=> 2,3,2'3'-Tetrakis(3-hydroxytetradecanoyl)-D-glucosaminyl-1,6-beta-D-glucosamine 1,4'-bisphosphate. ATP + Lipid A disaccharide <=> ADP + 2,3,2'3'-Tetrakis(3-hydroxytetradecanoyl)-D-glucosaminyl-1,6-beta-D-glucosamine 1,4'-bisphosphate (R04657, EC 2.7.1.130). Catalysed by tetraacyldisaccharide 4'-kinase: U737_11465.
Step 7: 2,3,2'3'-Tetrakis(3-hydroxytetradecanoyl)-D-glucosaminyl-1,6-beta-D-glucosamine 1,4'-bisphosphate <=> 3-Deoxy-D-manno-octulosonyl-lipid IV(A). 2,3,2'3'-Tetrakis(3-hydroxytetradecanoyl)-D-glucosaminyl-1,6-beta-D-glucosamine 1,4'-bisphosphate + CMP-3-deoxy-D-manno-octulosonate <=> 3-Deoxy-D-manno-octulosonyl-lipid IV(A) + CMP (R04658, EC 2.4.99.12). Catalysed by 3-deoxy-D-manno-octulosonic-acid transferase: U737_08065.
Step 8: 3-Deoxy-D-manno-octulosonyl-lipid IV(A) <=> KDO2-lipid IVA. 3-Deoxy-D-manno-octulosonyl-lipid IV(A) + CMP-3-deoxy-D-manno-octulosonate <=> KDO2-lipid IVA + CMP (R05074, EC 2.4.99.13). Catalysed by 3-deoxy-D-manno-octulosonic-acid transferase: U737_08065.
Step 9: KDO2-lipid IVA <=> Lauroyl-KDO2-lipid IV(A). Reaction R05146. No gene is listed for this step.
Step 10: Lauroyl-KDO2-lipid IV(A) <=> KDO2-lipid A. Reaction R05075. No gene is listed for this step.

Ubiquinone biosynthesis, prokaryotes, chorismate (+ polyprenyl-PP) => ubiquinol (module M00117, partly present):
Step 1: Chorismate <=> 4-Hydroxybenzoate. 4-Hydroxybenzoate + Pyruvate <=> Chorismate (R01302, EC 4.1.3.40). Catalysed by chorismate lyase: U737_10100.
Step 2: 4-Hydroxybenzoate + all-trans-Polyprenyl diphosphate <=> 4-Hydroxy-3-polyprenylbenzoate. all-trans-Polyprenyl diphosphate + 4-Hydroxybenzoate <=> 4-Hydroxy-3-polyprenylbenzoate + Diphosphate (R05000, EC 2.5.1.39). Catalysed by 4-hydroxybenzoate polyprenyltransferase: U737_24025.
Step 3: 4-Hydroxy-3-polyprenylbenzoate <=> 2-Polyprenylphenol. 2-Polyprenylphenol + CO2 <=> 4-Hydroxy-3-polyprenylbenzoate (R04985, EC 4.1.1.98). Catalysed by 4-hydroxy-3-polyprenylbenzoate decarboxylase: U737_02065; flavin prenyltransferase: U737_21905.
Step 4: 2-Polyprenylphenol <=> 2-Polyprenyl-6-hydroxyphenol. Reaction R08768. No gene is listed for this step.
Step 5: 2-Polyprenyl-6-hydroxyphenol <=> 2-Polyprenyl-6-methoxyphenol. 2-Polyprenyl-6-hydroxyphenol + S-Adenosyl-L-methionine <=> 2-Polyprenyl-6-methoxyphenol + S-Adenosyl-L-homocysteine (R08769, EC 2.1.1.222). Catalysed by 2-polyprenyl-6-hydroxyphenyl methylase / 3-demethylubiquinone-9 3-methyltransferase: ubiG (U737_15980).
Step 6: 2-Polyprenyl-6-methoxyphenol <=> 2-Methoxy-6-all-trans-polyprenyl-1,4-benzoquinol. 2-Polyprenyl-6-methoxyphenol + Oxygen <=> 2-Methoxy-6-all-trans-polyprenyl-1,4-benzoquinol + H2O (R12658, EC 1.14.13.-). Catalysed by 2-octaprenyl-6-methoxyphenol hydroxylase: U737_20335.
Step 7: 2-Methoxy-6-all-trans-polyprenyl-1,4-benzoquinol <=> 5-Methoxy-2-methyl-3-(all-trans-polyprenyl)benzene-1,4-diol. S-Adenosyl-L-methionine + 2-Methoxy-6-all-trans-polyprenyl-1,4-benzoquinol <=> S-Adenosyl-L-homocysteine + 5-Methoxy-2-methyl-3-(all-trans-polyprenyl)benzene-1,4-diol (R09737, EC 2.1.1.201). Catalysed by demethylmenaquinone methyltransferase / 2-methoxy-6-polyprenyl-1,4-benzoquinol methylase: ubiE (U737_19315).
Step 8: 5-Methoxy-2-methyl-3-(all-trans-polyprenyl)benzene-1,4-diol <=> 3-Demethylubiquinol. 5-Methoxy-2-methyl-3-(all-trans-polyprenyl)benzene-1,4-diol + Reduced acceptor + Oxygen <=> 3-Demethylubiquinol + Acceptor + H2O (R12067, EC 1.14.99.60). Catalysed by 3-demethoxyubiquinol 3-hydroxylase: ubiF (U737_13510).
Step 9: 3-Demethylubiquinol <=> Ubiquinol. S-Adenosyl-L-methionine + 3-Demethylubiquinol <=> S-Adenosyl-L-homocysteine + Ubiquinol (R12657, EC 2.1.1.64). Catalysed by 2-polyprenyl-6-hydroxyphenyl methylase / 3-demethylubiquinone-9 3-methyltransferase: ubiG.

C5 isoprenoid biosynthesis, non-mevalonate pathway (module M00096, partly present):
Step 1: D-Glyceraldehyde 3-phosphate + Pyruvate <=> 1-Deoxy-D-xylulose 5-phosphate. Pyruvate + D-Glyceraldehyde 3-phosphate <=> 1-Deoxy-D-xylulose 5-phosphate + CO2 (R05636, EC 2.2.1.7). Catalysed by 1-deoxy-D-xylulose-5-phosphate synthase: U737_05025, U737_05080.
Step 2: 1-Deoxy-D-xylulose 5-phosphate <=> 2-C-Methyl-D-erythritol 4-phosphate. 2-C-Methyl-D-erythritol 4-phosphate + NADP+ <=> 1-Deoxy-D-xylulose 5-phosphate + NADPH + H+ (R05688, EC 1.1.1.267). Catalysed by 1-deoxy-D-xylulose-5-phosphate reductoisomerase: U737_13465.
Step 3: 2-C-Methyl-D-erythritol 4-phosphate <=> 4-(Cytidine 5'-diphospho)-2-C-methyl-D-erythritol. 2-C-Methyl-D-erythritol 4-phosphate + CTP <=> 4-(Cytidine 5'-diphospho)-2-C-methyl-D-erythritol + Diphosphate (R05633, EC 2.7.7.60). Catalysed by 2-C-methyl-D-erythritol 4-phosphate cytidylyltransferase: U737_05705.
Step 4: 4-(Cytidine 5'-diphospho)-2-C-methyl-D-erythritol <=> 2-Phospho-4-(cytidine 5'-diphospho)-2-C-methyl-D-erythritol. 4-(Cytidine 5'-diphospho)-2-C-methyl-D-erythritol + ATP <=> 2-Phospho-4-(cytidine 5'-diphospho)-2-C-methyl-D-erythritol + ADP (R05634, EC 2.7.1.148). Catalysed by 4-diphosphocytidyl-2-C-methyl-D-erythritol kinase: U737_04190.
Step 5: 2-Phospho-4-(cytidine 5'-diphospho)-2-C-methyl-D-erythritol <=> 2-C-Methyl-D-erythritol 2,4-cyclodiphosphate. 2-Phospho-4-(cytidine 5'-diphospho)-2-C-methyl-D-erythritol <=> 2-C-Methyl-D-erythritol 2,4-cyclodiphosphate + CMP (R05637, EC 4.6.1.12). Catalysed by 2-C-methyl-D-erythritol 2,4-cyclodiphosphate synthase: U737_05710.
Step 6: 2-C-Methyl-D-erythritol 2,4-cyclodiphosphate <=> 1-Hydroxy-2-methyl-2-butenyl 4-diphosphate. 2-C-Methyl-D-erythritol 2,4-cyclodiphosphate + 2 Reduced ferredoxin <=> 1-Hydroxy-2-methyl-2-butenyl 4-diphosphate + H2O + 2 Oxidized ferredoxin (R08689, EC 1.17.7.1). Catalysed by (E)-4-hydroxy-3-methylbut-2-enyl-diphosphate synthase: U737_14015. Alternatively: 1-Hydroxy-2-methyl-2-butenyl 4-diphosphate + H2O + Oxidized flavodoxin <=> 2-C-Methyl-D-erythritol 2,4-cyclodiphosphate + Reduced flavodoxin (R10859, EC 1.17.7.3). Catalysed by (E)-4-hydroxy-3-methylbut-2-enyl-diphosphate synthase: U737_14015.
Step 7: 1-Hydroxy-2-methyl-2-butenyl 4-diphosphate <=> Isopentenyl diphosphate. 1-Hydroxy-2-methyl-2-butenyl 4-diphosphate + 2 Reduced ferredoxin + 2 H+ <=> Isopentenyl diphosphate + 2 Oxidized ferredoxin + H2O (R05884, EC 1.17.7.4). Catalysed by 4-hydroxy-3-methylbut-2-en-1-yl diphosphate reductase: U737_15620.
Step 8: Isopentenyl diphosphate <=> Dimethylallyl diphosphate. Reaction R01123. No gene is listed for this step.

Pimeloyl-ACP biosynthesis, BioC-BioH pathway, malonyl-ACP => pimeloyl-ACP (module M00572, partly present):
Step 1: Malonyl-[acyl-carrier protein] <=> Malonyl-[acp] methyl ester. S-Adenosyl-L-methionine + Malonyl-[acyl-carrier protein] <=> S-Adenosyl-L-homocysteine + Malonyl-[acp] methyl ester (R09543, EC 2.1.1.197). Catalysed by malonyl-CoA O-methyltransferase: bioC (U737_09985).
Step 2: Malonyl-[acp] methyl ester <=> 3-Ketoglutaryl-[acp] methyl ester. Malonyl-[acp] methyl ester + Malonyl-[acyl-carrier protein] <=> 3-Ketoglutaryl-[acp] methyl ester + CO2 + Acyl-carrier protein (R10115, EC 2.3.1.179, 2.3.1.41). Catalysed by 3-oxoacyl-[acyl-carrier-protein] synthase I: U737_10575, U737_11550, U737_11690; 3-oxoacyl-[acyl-carrier-protein] synthase II: fabF, U737_11565.
Step 3: 3-Ketoglutaryl-[acp] methyl ester <=> 3-Hydroxyglutaryl-[acp] methyl ester. 3-Ketoglutaryl-[acp] methyl ester + NADPH + H+ <=> 3-Hydroxyglutaryl-[acp] methyl ester + NADP+ (R10116, EC 1.1.1.100). Catalysed by 3-oxoacyl-[acyl-carrier protein] reductase: fabG, U737_15760.
Step 4: 3-Hydroxyglutaryl-[acp] methyl ester <=> Enoylglutaryl-[acp] methyl ester. 3-Hydroxyglutaryl-[acp] methyl ester <=> Enoylglutaryl-[acp] methyl ester + H2O (R10117, EC 4.2.1.59). Catalysed by 3-hydroxyacyl-[acyl-carrier-protein] dehydratase: fabZ.
Step 5: Enoylglutaryl-[acp] methyl ester <=> Glutaryl-[acp] methyl ester. Reaction R10118. No gene is listed for this step.
Step 6: Glutaryl-[acp] methyl ester <=> 3-Ketopimeloyl-[acp] methyl ester. Glutaryl-[acp] methyl ester + Malonyl-[acyl-carrier protein] <=> 3-Ketopimeloyl-[acp] methyl ester + CO2 + Acyl-carrier protein (R10119, EC 2.3.1.179, 2.3.1.41). Catalysed by 3-oxoacyl-[acyl-carrier-protein] synthase I: U737_10575, U737_11550, U737_11690; 3-oxoacyl-[acyl-carrier-protein] synthase II: fabF, U737_11565.
Step 7: 3-Ketopimeloyl-[acp] methyl ester <=> 3-Hydroxypimeloyl-[acp] methyl ester. 3-Ketopimeloyl-[acp] methyl ester + NADPH + H+ <=> 3-Hydroxypimeloyl-[acp] methyl ester + NADP+ (R10120, EC 1.1.1.100). Catalysed by 3-oxoacyl-[acyl-carrier protein] reductase: fabG, U737_15760.
Step 8: 3-Hydroxypimeloyl-[acp] methyl ester <=> Enoylpimeloyl-[acp] methyl ester. 3-Hydroxypimeloyl-[acp] methyl ester <=> Enoylpimeloyl-[acp] methyl ester + H2O (R10121, EC 4.2.1.59). Catalysed by 3-hydroxyacyl-[acyl-carrier-protein] dehydratase: fabZ.
Step 9: Enoylpimeloyl-[acp] methyl ester <=> Pimeloyl-[acyl-carrier protein] methyl ester. Reaction R10122. No gene is listed for this step.
Step 10: Pimeloyl-[acyl-carrier protein] methyl ester <=> Pimeloyl-[acyl-carrier protein]. Pimeloyl-[acyl-carrier protein] methyl ester + H2O <=> Pimeloyl-[acyl-carrier protein] + Methanol (R09725, EC 3.1.1.85). Catalysed by pimeloyl-[acyl-carrier protein] methyl ester esterase: bioH (U737_09980).

Cobalamin biosynthesis, aerobic, uroporphyrinogen III => precorrin 2 => cobyrinate a,c-diamide (module M00925, partly present):
Step 1: Uroporphyrinogen III <=> Precorrin 2. Reaction R03194 (cobA, U737_02085), as in step 6 of module M00846.
Step 2: Precorrin 2 <=> Precorrin 3A. S-Adenosyl-L-methionine + Precorrin 2 <=> S-Adenosyl-L-homocysteine + Precorrin 3A + H+ (R03948, EC 2.1.1.130). Catalysed by precorrin-2/cobalt-factor-2 C20-methyltransferase: cobI.
Step 3: Precorrin 3A <=> Precorrin 3B. Reaction R05217. No gene is listed for this step.
Step 4: Precorrin 3B <=> Precorrin 4. S-Adenosyl-L-methionine + Precorrin 3B <=> S-Adenosyl-L-homocysteine + Precorrin 4 (R05180, EC 2.1.1.131). Catalysed by precorrin-3B C17-methyltransferase / cobalt-factor III methyltransferase: cobJ.
Step 5: Precorrin 4 <=> Precorrin 5. S-Adenosyl-L-methionine + Precorrin 4 <=> S-Adenosyl-L-homocysteine + Precorrin 5 (R05181, EC 2.1.1.133). Catalysed by precorrin-4/cobalt-precorrin-4 C11-methyltransferase: cobM.
Step 6: Precorrin 5 <=> Precorrin 6X. Reaction R05219. No gene is listed for this step.
Step 7: Precorrin 6X <=> Precorrin 6Y. Reaction R05150. No gene is listed for this step.
Step 8: Precorrin 6Y <=> Precorrin 8X. 2 S-Adenosyl-L-methionine + Precorrin 6Y <=> 2 S-Adenosyl-L-homocysteine + Precorrin 8X + CO2 (R05149, EC 2.1.1.132). Catalysed by precorrin-6B C5,15-methyltransferase / cobalt-precorrin-6B C5,C15-methyltransferase: U737_13360.
Step 9: Precorrin 8X <=> Hydrogenobyrinate (R05177, EC 5.4.99.61). Catalysed by precorrin-8X/cobalt-precorrin-8 methylmutase: U737_13370.
Step 10: Hydrogenobyrinate <=> Hydrogenobyrinate a,c diamide. Hydrogenobyrinate + 2 L-Glutamine + 2 ATP + 2 H2O <=> Hydrogenobyrinate a,c diamide + 2 Orthophosphate + 2 L-Glutamate + 2 ADP (R05224, EC 6.3.5.9). Catalysed by cobyrinic acid a,c-diamide synthase: U737_07575, U737_13385.
Step 11: Hydrogenobyrinate a,c diamide <=> Cob(II)yrinate a,c diamide. Hydrogenobyrinate a,c diamide + Cobalt ion + ATP + H2O <=> Cob(II)yrinate a,c diamide + Orthophosphate + ADP + H+ (R05227, EC 6.6.1.2). Catalysed by cobaltochelatase CobN: U737_17800; cobaltochelatase CobS: U737_03320, U737_06355, U737_13265, U737_15280; cobaltochelatase CobT: U737_03335, U737_13280, U737_15295.

De novo pyrimidine biosynthesis, glutamine (+ PRPP) => UMP (module M00051, partly present):
Step 1: L-Glutamine <=> Carbamoyl phosphate. 2 ATP + L-Glutamine + HCO3- + H2O <=> 2 ADP + Orthophosphate + L-Glutamate + Carbamoyl phosphate (R00575, EC 6.3.5.5). Catalysed by carbamoyl-phosphate synthase large subunit: U737_18065; carbamoyl-phosphate synthase small subunit: U737_18070.
Step 2: Carbamoyl phosphate <=> N-Carbamoyl-L-aspartate. Carbamoyl phosphate + L-Aspartate <=> Orthophosphate + N-Carbamoyl-L-aspartate (R01397, EC 2.1.3.2). Catalysed by aspartate carbamoyltransferase catalytic subunit: U737_00205.
Step 3: N-Carbamoyl-L-aspartate <=> (S)-Dihydroorotate. (S)-Dihydroorotate + H2O <=> N-Carbamoyl-L-aspartate (R01993, EC 3.5.2.3). Catalysed by dihydroorotase: U737_00210, U737_17450.
Step 4: (S)-Dihydroorotate <=> Orotate. (S)-Dihydroorotate + Fumarate <=> Orotate + Succinate (R01867, EC 1.3.98.1). Catalysed by dihydroorotate dehydrogenase (fumarate): U737_16125. Alternatively: (S)-Dihydroorotate + Quinone <=> Orotate + Hydroquinone (R01868, EC 1.3.5.2). Catalysed by dihydroorotate dehydrogenase: U737_21925.
Step 5: Orotate + 5-Phospho-alpha-D-ribose 1-diphosphate <=> Orotidine 5'-phosphate. Orotidine 5'-phosphate + Diphosphate <=> Orotate + 5-Phospho-alpha-D-ribose 1-diphosphate (R01870, EC 2.4.2.10). Catalysed by orotate phosphoribosyltransferase: U737_01660.
Step 6: Orotidine 5'-phosphate <=> UMP. Orotidine 5'-phosphate <=> UMP + CO2 (R00965, EC 4.1.1.23). Catalysed by orotidine-5'-phosphate decarboxylase: U737_01465.

Methionine biosynthesis, aspartate => homoserine => methionine (module M00017, partly present):
Step 1: L-Aspartate <=> 4-Phospho-L-aspartate. Reaction R00480 (U737_07640), as in step 1 of module M00016.
Step 2: 4-Phospho-L-aspartate <=> L-Aspartate 4-semialdehyde. Reaction R02291 (U737_19855), as in step 2 of module M00016.
Step 3: L-Aspartate 4-semialdehyde <=> L-Homoserine. L-Homoserine + NAD+ <=> L-Aspartate 4-semialdehyde + NADH + H+ (R01773, EC 1.1.1.3). Catalysed by homoserine dehydrogenase: U737_14620. Alternatively: L-Homoserine + NADP+ <=> L-Aspartate 4-semialdehyde + NADPH + H+ (R01775, EC 1.1.1.3). Catalysed by homoserine dehydrogenase: U737_14620.
Step 4: L-Homoserine <=> O-Succinyl-L-homoserine. Succinyl-CoA + L-Homoserine <=> CoA + O-Succinyl-L-homoserine (R01777, EC 2.3.1.46). Catalysed by homoserine O-succinyltransferase/O-acetyltransferase: U737_19285.
Step 5: O-Succinyl-L-homoserine <=> L-Cystathionine. Reaction R03260. No gene is listed for this step.
Step 6: From the product of step 3: L-Homoserine <=> O-Phospho-L-homoserine. Reaction R01771. No gene is listed for this step.
Step 7: O-Phospho-L-homoserine <=> L-Cystathionine. Reaction R13363. No gene is listed for this step.
Step 8: L-Cystathionine <=> L-Homocysteine. Reaction R01286. No gene is listed for this step.
Step 9: L-Homocysteine <=> L-Methionine. 5-Methyltetrahydrofolate + L-Homocysteine <=> Tetrahydrofolate + L-Methionine (R00946, EC 2.1.1.13). Catalysed by 5-methyltetrahydrofolate--homocysteine methyltransferase: U737_23130.

Pyrimidine deoxyribonucleotide biosynthesis, UDP => dTTP (module M00938, partly present):
Step 1: UDP <=> dUDP. Reaction R02018 (U737_15380), as in step 7 of module M00053.
Step 2: dUDP <=> dUTP. Reaction R02331 (U737_17600), as in step 8 of module M00053.
Step 3: dUTP <=> dUMP. dUTP + H2O <=> dUMP + Diphosphate (R02100, EC 3.6.1.23). Catalysed by dUTP diphosphatase: U737_20675.
Step 4: dUMP <=> dTMP. dUMP + 5,10-Methylenetetrahydrofolate <=> Dihydrofolate + dTMP (R02101, EC 2.1.1.45). Catalysed by thymidylate synthase: U737_01750.
Step 5: dTMP <=> dTDP. ATP + dTMP <=> ADP + dTDP (R02094, EC 2.7.4.9). Catalysed by dTMP kinase: U737_04985.
Step 6: dTDP <=> dTTP. ATP + dTDP <=> ADP + dTTP (R02093, EC 2.7.4.6). Catalysed by nucleoside-diphosphate kinase: U737_17600.

Thiamine biosynthesis, prokaryotes, AIR (+ DXP/glycine) => TMP/TPP (module M00895, partly present):
Step 1: Sulfur-carrier protein <=> Adenylyl-[sulfur-carrier protein]. Reaction R07459. No gene is listed for this step.
Step 2: Adenylyl-[sulfur-carrier protein] <=> Thiocarboxy-[sulfur-carrier protein]. Reaction R07461. No gene is listed for this step.
Step 3: New starting compound: Glycine <=> Iminoglycine. Glycine + Oxygen <=> Iminoglycine + Hydrogen peroxide (R07463, EC 1.4.3.19). Catalysed by glycine oxidase: U737_21920.
Step 4: 1-Deoxy-D-xylulose 5-phosphate + Iminoglycine + Thiocarboxy-[sulfur-carrier protein] <=> 2-[(2R,5Z)-2-Carboxy-4-methylthiazol-5(2H)-ylidene]ethyl phosphate. 1-Deoxy-D-xylulose 5-phosphate + Iminoglycine + Thiocarboxy-[sulfur-carrier protein] <=> 2-[(2R,5Z)-2-Carboxy-4-methylthiazol-5(2H)-ylidene]ethyl phosphate + Sulfur-carrier protein + 2 H2O (R10247, EC 2.8.1.10). Catalysed by thiazole synthase: thiS (U737_23015).
Step 5: 2-[(2R,5Z)-2-Carboxy-4-methylthiazol-5(2H)-ylidene]ethyl phosphate <=> 2-(2-Carboxy-4-methylthiazol-5-yl)ethyl phosphate. Reaction R09977. No gene is listed for this step.
Step 6: New starting compound: Aminoimidazole ribotide <=> 4-Amino-2-methyl-5-(phosphooxymethyl)pyrimidine. Aminoimidazole ribotide + S-Adenosyl-L-methionine <=> 4-Amino-2-methyl-5-(phosphooxymethyl)pyrimidine + 5'-Deoxyadenosine + L-Methionine + Formate + CO (R03472, EC 4.1.99.17). Catalysed by phosphomethylpyrimidine synthase: thiC (U737_02475).
Step 7: 4-Amino-2-methyl-5-(phosphooxymethyl)pyrimidine <=> 4-Amino-5-hydroxymethyl-2-methylpyrimidine diphosphate. ATP + 4-Amino-2-methyl-5-(phosphooxymethyl)pyrimidine <=> ADP + 4-Amino-5-hydroxymethyl-2-methylpyrimidine diphosphate (R04509, EC 2.7.4.7). Catalysed by hydroxymethylpyrimidine/phosphomethylpyrimidine kinase: U737_08395.
Step 8: 4-Amino-5-hydroxymethyl-2-methylpyrimidine diphosphate + 2-(2-Carboxy-4-methylthiazol-5-yl)ethyl phosphate <=> Thiamin monophosphate. 4-Amino-5-hydroxymethyl-2-methylpyrimidine diphosphate + 2-(2-Carboxy-4-methylthiazol-5-yl)ethyl phosphate <=> Thiamin monophosphate + Diphosphate + CO2 (R10712, EC 2.5.1.3). Catalysed by thiamine-phosphate pyrophosphorylase: U737_08390.
Step 9: Thiamin monophosphate <=> Thiamin diphosphate. ATP + Thiamin monophosphate <=> ADP + Thiamin diphosphate (R00617, EC 2.7.4.16). Catalysed by thiamine-monophosphate kinase: thiL (U737_12325).

Pyridoxal phosphate biosynthesis, erythrose-4P => pyridoxal-P (module M00124, partly present):
Step 1: D-Erythrose 4-phosphate <=> 4-Phospho-D-erythronate. Reaction R01825. No gene is listed for this step.
Step 2: 4-Phospho-D-erythronate <=> 2-Oxo-3-hydroxy-4-phosphobutanoate. Reaction R04210. No gene is listed for this step.
Step 3: 2-Oxo-3-hydroxy-4-phosphobutanoate <=> O-Phospho-4-hydroxy-L-threonine. O-Phospho-4-hydroxy-L-threonine + 2-Oxoglutarate <=> 2-Oxo-3-hydroxy-4-phosphobutanoate + L-Glutamate (R05085, EC 2.6.1.52). Catalysed by phosphoserine aminotransferase: serC.
Step 4: O-Phospho-4-hydroxy-L-threonine <=> 2-Amino-3-oxo-4-phosphonooxybutyrate. O-Phospho-4-hydroxy-L-threonine + NAD+ <=> 2-Amino-3-oxo-4-phosphonooxybutyrate + NADH + H+ (R05681, EC 1.1.1.262). Catalysed by 4-hydroxythreonine-4-phosphate dehydrogenase: pdxA (U737_19825).
Step 5: 2-Amino-3-oxo-4-phosphonooxybutyrate <=> 3-Amino-2-oxopropyl phosphate. 2-Amino-3-oxo-4-phosphonooxybutyrate <=> 3-Amino-2-oxopropyl phosphate + CO2 (R07406, EC 1.1.1.262). Catalysed by 4-hydroxythreonine-4-phosphate dehydrogenase: pdxA.
Step 6: 3-Amino-2-oxopropyl phosphate <=> Pyridoxine phosphate. 3-Amino-2-oxopropyl phosphate + 1-Deoxy-D-xylulose 5-phosphate <=> Pyridoxine phosphate + Orthophosphate + 2 H2O (R05838, EC 2.6.99.2). Catalysed by pyridoxine 5-phosphate synthase: U737_17510.
Step 7: Pyridoxine phosphate <=> Pyridoxal phosphate. Reaction R00278. No gene is listed for this step.

Denitrification, nitrate => nitrogen (module M00529, partly present):
Step 1: Nitrate <=> Nitrite. Nitrite + Acceptor + H2O <=> Nitrate + Reduced acceptor (R00798, EC 1.7.99.-). Catalysed by assimilatory nitrate reductase catalytic subunit: U737_11985.
Step 2: Nitrite <=> Nitric oxide. Nitric oxide + H2O + Ferricytochrome c <=> Nitrite + Ferrocytochrome c + H+ (R00783, EC 1.7.2.1). Catalysed by nitrite reductase (NO-forming) / hydroxylamine reductase: U737_19815. Alternatively: Nitric oxide + H2O + Oxidized azurin <=> Nitrite + Reduced azurin + H+ (R00785, EC 1.7.2.1). Catalysed by nitrite reductase (NO-forming) / hydroxylamine reductase: U737_19815.
Step 3: Nitric oxide <=> Nitrous oxide. 2 Nitric oxide + 2 Ferrocytochrome c + 2 H+ <=> Nitrous oxide + 2 Ferricytochrome c + H2O (R00294, EC 1.7.2.5). Catalysed by nitric oxide reductase subunit C: U737_09740; nitric oxide reductase subunit B: U737_09735.
Step 4: Nitrous oxide <=> Nitrogen. Reaction R02804. No gene is listed for this step.

Proline metabolism (module M00972, partly present):
Step 1: L-Ornithine <=> L-Glutamate 5-semialdehyde. L-Ornithine + 2-Oxoglutarate <=> L-Glutamate 5-semialdehyde + L-Glutamate (R00667, EC 2.6.1.13). Catalysed by ornithine--oxo-acid transaminase: U737_05040.
Step 2: L-Glutamate 5-semialdehyde <=> (S)-1-Pyrroline-5-carboxylate. L-Glutamate 5-semialdehyde <=> (S)-1-Pyrroline-5-carboxylate + H2O (R03314). Non-enzymatic.
Step 3: (S)-1-Pyrroline-5-carboxylate <=> L-Proline. L-Proline + NAD+ <=> (S)-1-Pyrroline-5-carboxylate + NADH + H+ (R01248, EC 1.5.1.2). Catalysed by pyrroline-5-carboxylate reductase: U737_20650. Alternatively: Reaction R01251 (U737_20650), as in step 4 of module M00015.
Step 4: L-Proline <=> (S)-1-Pyrroline-5-carboxylate. Reaction R01253 (putA), as in step 1 of module M00970.

Adenine ribonucleotide degradation, AMP => Urate (module M00958, partly present):
Step 1: AMP <=> IMP. Reaction R00181. No gene is listed for this step.
Step 2: IMP <=> Inosine. IMP + H2O <=> Inosine + Orthophosphate (R01126, EC 3.1.3.5, 3.1.3.-). Catalysed by 5'-nucleotidase: U737_05815, U737_06905; 5'/3'-nucleotidase: surE (U737_04460); GMP/IMP 5'-nucleotidase: U737_00280.
Step 3: From the substrate of step 1: AMP <=> Adenosine. AMP + H2O <=> Adenosine + Orthophosphate (R00183, EC 3.1.3.5). Catalysed by 5'-nucleotidase: U737_05815, U737_06905; 5'/3'-nucleotidase: surE.
Step 4: Adenosine <=> Inosine. Adenosine + H2O <=> Inosine + Ammonia (R01560, EC 3.5.4.4). Catalysed by purine-nucleoside/S-methyl-5'-thioadenosine phosphorylase / adenosine deaminase: pgeF.
Step 5: Inosine <=> Hypoxanthine. Inosine + Orthophosphate <=> Hypoxanthine + alpha-D-Ribose 1-phosphate (R01863, EC 2.4.2.1). Catalysed by purine-nucleoside/S-methyl-5'-thioadenosine phosphorylase / adenosine deaminase: pgeF; purine/pyrimidine-nucleoside phosphorylase: U737_08890.
Step 6: Hypoxanthine <=> Xanthine. Reaction R01768 or R01769. No gene is listed for this step.
Step 7: Xanthine <=> Urate. Reaction R02103 or R02107. No gene is listed for this step.
